One subsystem of Lactobacillus rhamnosus L31 (Tjmoutinho/Lactobacillus), a genome-scale metabolic model of Lacticaseibacillus rhamnosus: 3 reactions and 6 genes.
The model file names no subsystems; reactions are grouped by the subsystem or pathway that their identifiers have in BiGG, VMH, KEGG or MetaCyc, so a group may be only a fragment of its pathway.

1. 2-phenylacetamide amidohydrolase, EC 3.5.1.4
   H2O + H+ + 2-Phenylacetamide <=> NH3 + PACT  (cytosol)
   Genes: 1390386_._3_._peg_._2063

2. acetaldehyde:NAD+ oxidoreductase (CoA-acetylating), EC 1.2.1.10
   NAD + CoA + Acetaldehyde <=> NADH + Acetyl-CoA + H+  (cytosol)
   Genes: 1390386_._3_._peg_._2785

3. L-Phenylalanine:2-oxoglutarate aminotransferase, EC 2.6.1.1, 2.6.1.5, 2.6.1.57
   2-Oxoglutarate + L-Phenylalanine <=> L-Glutamate + Phenylpyruvate  (cytosol)
   Genes: (1390386_._3_._peg_._1319 or 1390386_._3_._peg_._6) or (1390386_._3_._peg_._631 or 1390386_._3_._peg_._643)

Genes: 1390386_._3_._peg_._2063, 1390386_._3_._peg_._2785, 1390386_._3_._peg_._1319, 1390386_._3_._peg_._6, 1390386_._3_._peg_._631, 1390386_._3_._peg_._643

Subsystem: Phenylalanine metabolism